One subsystem of AGORA2 Streptococcus downei MFe28, a genome-scale metabolic model of Streptococcus downei MFe28, version 2.01: 5 reactions and 5 genes.

reaction | equation | compartment | EC | gene rule | PMID
Hydroxymethylglutaryl CoA synthase | CoA + H+ + Hydroxymethylglutaryl-CoA <-> Acetoacetyl-CoA + Acetyl-CoA + H2O | cytosol | 2.3.3.10 | Streptococcus_downei_MFe28__.RAST.CDS.1353 | -
Mevalonate Kinase (ATP) Cytosol | ATP + (R)-mevalonate -> (R)-5-phosphonatomevalonate(3-) + ADP + H+ | cytosol | - | Streptococcus_downei_MFe28__.RAST.CDS.1391 | -
Phosphomevalonate Kinase, Cytosol | (R)-5-phosphonatomevalonate(3-) + ATP -> (R)-5-Diphosphomevalonate + ADP | cytosol | - | Streptococcus_downei_MFe28__.RAST.CDS.1393 | -
Diphosphomevalonate Decarboxylase, Cytosol | (R)-5-Diphosphomevalonate + ATP -> ADP + CO2 + Isopentenyl diphosphate + phosphate | cytosol | - | Streptococcus_downei_MFe28__.RAST.CDS.1392 | -
Isopentenyl-Diphosphate D-Isomerase | Isopentenyl diphosphate <-> Dimethylallyl diphosphate | cytosol | 5.3.3.2 | Streptococcus_downei_MFe28__.RAST.CDS.1394 | -

Genes: Streptococcus_downei_MFe28__.RAST.CDS.1392, Streptococcus_downei_MFe28__.RAST.CDS.1353, Streptococcus_downei_MFe28__.RAST.CDS.1394, Streptococcus_downei_MFe28__.RAST.CDS.1391, Streptococcus_downei_MFe28__.RAST.CDS.1393

Subsystem: Squalene and cholesterol synthesis